Nucleotide interconversion in Eubacterium rectale ERR1022318
Subsystem of AGORA2 Eubacterium rectale ERR1022318, a genome-scale metabolic model of Eubacterium rectale ERR1022318, version 2.01. It holds 35 reactions and 27 genes.

reaction | equation | compartment | EC | gene rule | PMID
ADK1: Adenylate Kinase | AMP + ATP ⇌ 2 ADP | cytosol | 2.7.4.3 | ERR1022318.contigs.RAST.CDS.2016 | -
ADK2: adenylate kinase (Inorganic triphosphate) | AMP + triphosphate(5-) ⇌ ADP + Diphosphate | cytosol | 2.7.4.3 | ERR1022318.contigs.RAST.CDS.2016 | -
ADPRDP: ADPribose Diphosphatase | ADPribose + H2O → AMP + 2 H+ + alpha-D-Ribose 5-phosphate | cytosol | 3.6.1.13 | ERR1022318.contigs.RAST.CDS.1428 or ERR1022318.contigs.RAST.CDS.1706 | -
ADSS: Adenylosuccinate Synthase | L-aspartate + GTP + IMP → N6-(1,2-Dicarboxyethyl)-AMP + GDP + 2 H+ + phosphate | cytosol | 6.3.4.4 | ERR1022318.contigs.RAST.CDS.1659 or ERR1022318.contigs.RAST.CDS.2731 | -
BPNT: 3, 5-Bisphosphate Nucleotidase | H2O + adenosine 3,5-bismonophosphate(4-) → AMP + phosphate | cytosol | 3.1.3.7, 3.1.3.97 | - | -
CYTDK1: ATPcytidine 5-Phosphotransferase | ATP + Cytidine → ADP + CMP + H+ | cytosol | 2.7.1.213, 2.7.1.48 | ERR1022318.contigs.RAST.CDS.2639 | -
CYTDK2: cytidine kinase (GTP) | Cytidine + GTP → CMP + GDP + H+ | cytosol | 2.7.1.213, 2.7.1.48 | ERR1022318.contigs.RAST.CDS.2639 | -
CYTDK3: ITPcytidine 5-phosphotransferase | Cytidine + ITP(3-) → CMP + H+ + IDP(3-) | cytosol | 2.7.4.14 | ERR1022318.contigs.RAST.CDS.769 or ERR1022318.contigs.RAST.CDS.1291 or ERR1022318.contigs.RAST.CDS.2132 or ERR1022318.contigs.RAST.CDS.3183 or ERR1022318.contigs.RAST.CDS.1460 or ERR1022318.contigs.RAST.CDS.1255 | -
CYTK1: Cytidylate Kinase (CMP) | ATP + CMP ⇌ ADP + CDP | cytosol | 2.7.4.14, 2.7.4.25 | ERR1022318.contigs.RAST.CDS.1255 or ERR1022318.contigs.RAST.CDS.1460 or ERR1022318.contigs.RAST.CDS.3183 or ERR1022318.contigs.RAST.CDS.2132 or ERR1022318.contigs.RAST.CDS.1291 or ERR1022318.contigs.RAST.CDS.769 | -
NDPK3: Nucleoside-Diphosphate Kinase (ATP:CDP) | ATP + CDP ⇌ ADP + CTP | cytosol | 2.7.4.6 | - | -
RNTR3: ribonucleoside-triphosphate reductase (CTP) | CTP + Reduced thioredoxin → dCTP + H2O + Oxidized thioredoxin | cytosol | 1.17.4.2 | ERR1022318.contigs.RAST.CDS.2601 | -
CYTK2: Cytidylate Kinase (dCMP) | ATP + dCMP ⇌ ADP + dCDP | cytosol | 2.7.4.13, 2.7.4.14, 2.7.4.25 | ERR1022318.contigs.RAST.CDS.3183 or ERR1022318.contigs.RAST.CDS.1460 or ERR1022318.contigs.RAST.CDS.1255 or ERR1022318.contigs.RAST.CDS.769 or ERR1022318.contigs.RAST.CDS.2132 or ERR1022318.contigs.RAST.CDS.1291 | -
DADA: Deoxyadenosine Deaminase | 2-deoxyadenosine + H2O + H+ → Deoxyinosine + Ammonium | cytosol | 3.5.4.4 | ERR1022318.contigs.RAST.CDS.1390 | -
DGK1: Deoxyguanylate Kinase (dGMP:ATP) | ATP + dGMP ⇌ ADP + dGDP | cytosol | 2.7.4.12, 2.7.4.13, 2.7.4.8 | ERR1022318.contigs.RAST.CDS.804 or ERR1022318.contigs.RAST.CDS.2440 or ERR1022318.contigs.RAST.CDS.1090 | -
DURIPP: Deoxyuridine Phosphorylase | Deoxyuridine + phosphate ⇌ 2-Deoxy-D-ribose 1-phosphate + uracil | cytosol | 2.4.2.1, 2.4.2.2, 2.4.2.3, 2.4.2.4 | ERR1022318.contigs.RAST.CDS.1392 | -
HXAND: hypoxanthine dehydrogenase | H2O + Hypoxanthine + NAD+ → H+ + NADH + Xanthine | cytosol | 1.17.1.4 | ERR1022318.contigs.RAST.CDS.1158 or ERR1022318.contigs.RAST.CDS.1156 or ERR1022318.contigs.RAST.CDS.1157 | -
PUNP7: Purine-Nucleoside Phosphorylase (Xanthosine) | phosphate + xanthosine ⇌ alpha-D-Ribose 1-phosphate + Xanthine | cytosol | 2.4.2.-, 2.4.2.1 | ERR1022318.contigs.RAST.CDS.1392 | -
PUNP1: Purine-Nucleoside Phosphorylase (Adenosine) | Adenosine + phosphate ⇌ Adenine + alpha-D-Ribose 1-phosphate | cytosol | 2.4.2.1 | ERR1022318.contigs.RAST.CDS.1392 | -
IMPD: IMP Dehydrogenase | H2O + IMP + NAD+ → H+ + NADH + Xanthosine 5-phosphate | cytosol | 1.1.1.205 | ERR1022318.contigs.RAST.CDS.1910 | -
GMPS2: GMP Synthase | ATP + L-glutamine + H2O + Xanthosine 5-phosphate → AMP + L-glutamate + GMP + 2 H+ + Diphosphate | cytosol | 6.3.5.2 | ERR1022318.contigs.RAST.CDS.2133 | -
GK1: Guanylate Kinase (GMP:ATP) | ATP + GMP ⇌ ADP + GDP | cytosol | 2.7.4.8 | ERR1022318.contigs.RAST.CDS.2440 or ERR1022318.contigs.RAST.CDS.1090 or ERR1022318.contigs.RAST.CDS.804 | -
GK2: guanylate kinase (GMPdATP) | dATP + GMP ⇌ dADP + GDP | cytosol | 2.7.4.8 | ERR1022318.contigs.RAST.CDS.804 or ERR1022318.contigs.RAST.CDS.1090 or ERR1022318.contigs.RAST.CDS.2440 | -
r0345: ATP:AMP Phosphotransferase Ec:2.7.4.11 | ATP + dAMP(2-) ⇌ ADP + dADP | cytosol | 2.7.4.11 | ERR1022318.contigs.RAST.CDS.2016 | -
NDPK1: Nucleoside-Diphosphate Kinase (ATP:GDP) | ATP + GDP ⇌ ADP + GTP | cytosol | 2.7.4.6 | - | -
NDPK2: Nucleoside-Diphosphate Kinase (ATP:UDP) | ATP + UDP ⇌ ADP + UTP | cytosol | 2.7.4.6 | - | -
CTPS1: CTP Synthase (NH3) | ATP + Ammonium + UTP → ADP + CTP + 2 H+ + phosphate | cytosol | 6.3.4.2 | ERR1022318.contigs.RAST.CDS.2211 | -
CYTDK4: UTPcytidine 5-phosphotransferase | Cytidine + UTP → CMP + H+ + UDP | cytosol | 2.7.1.48 | ERR1022318.contigs.RAST.CDS.2639 | -
RNTR4: ribonucleoside-triphosphate reductase (UTP) | Reduced thioredoxin + UTP → dUTP + H2O + Oxidized thioredoxin | cytosol | 1.17.4.2 | ERR1022318.contigs.RAST.CDS.2601 | -
RNTR1: ribonucleoside-triphosphate reductase (ATP) | ATP + Reduced thioredoxin → dATP + H2O + Oxidized thioredoxin | cytosol | 1.17.4.2 | ERR1022318.contigs.RAST.CDS.2601 | -
RNTR2: ribonucleoside-triphosphate reductase (GTP) | GTP + Reduced thioredoxin → dGTP + H2O + Oxidized thioredoxin | cytosol | 1.17.4.2 | ERR1022318.contigs.RAST.CDS.2601 | -
SADT: Sulfate Adenylyltransferase | ATP + H+ + sulfate → 5-adenylyl sulfate(2-) + Diphosphate | cytosol | 2.7.7.4 | ERR1022318.contigs.RAST.CDS.661 or ERR1022318.contigs.RAST.CDS.660 | -
TMDS: Thymidylate Synthase | dUMP + 5,10-Methylenetetrahydrofolate → 7,8-Dihydrofolate + dTMP | cytosol | 2.1.1.45 | ERR1022318.contigs.RAST.CDS.2815 | -
DTMPK: DTMP Kinase | ATP + dTMP → ADP + dTDP | cytosol | 2.7.4.12, 2.7.4.13, 2.7.4.9 | - | -
NDPK4: Nucleoside-Diphosphate Kinase (ATP:dTDP) | ATP + dTDP ⇌ ADP + dTTP | cytosol | 2.7.4.6 | - | -
UMPK: UMP Kinase | ATP + UMP ⇌ ADP + UDP | cytosol | 2.7.4.14, 2.7.4.22, 2.7.4.4 | - | -

Genes: ERR1022318.contigs.RAST.CDS.2016, ERR1022318.contigs.RAST.CDS.1428, ERR1022318.contigs.RAST.CDS.1706, ERR1022318.contigs.RAST.CDS.1659, ERR1022318.contigs.RAST.CDS.2731, ERR1022318.contigs.RAST.CDS.2211, ERR1022318.contigs.RAST.CDS.2639, ERR1022318.contigs.RAST.CDS.769, ERR1022318.contigs.RAST.CDS.1291, ERR1022318.contigs.RAST.CDS.2132, ERR1022318.contigs.RAST.CDS.3183, ERR1022318.contigs.RAST.CDS.1460, ERR1022318.contigs.RAST.CDS.1255, ERR1022318.contigs.RAST.CDS.1390, ERR1022318.contigs.RAST.CDS.804, ERR1022318.contigs.RAST.CDS.2440, ERR1022318.contigs.RAST.CDS.1090, ERR1022318.contigs.RAST.CDS.1392, ERR1022318.contigs.RAST.CDS.2133, ERR1022318.contigs.RAST.CDS.1158, ERR1022318.contigs.RAST.CDS.1156, ERR1022318.contigs.RAST.CDS.1157, ERR1022318.contigs.RAST.CDS.1910, ERR1022318.contigs.RAST.CDS.2601, ERR1022318.contigs.RAST.CDS.661, ERR1022318.contigs.RAST.CDS.660, ERR1022318.contigs.RAST.CDS.2815